Galactose metabolism in Streptobacillus moniliformis
Subsystem of 34105.52 (emmamglass/Bacterial_Pathogens_GENRE_Database), a genome-scale metabolic model of Streptobacillus moniliformis. It holds 13 reactions and 14 genes.
The model file names no subsystems; reactions are grouped by the subsystem or pathway that their identifiers have in BiGG, VMH, KEGG or MetaCyc, so a group may be only a fragment of its pathway.
Gene identifiers with a prefix, such as sri:SELR_04240, appear to be sequence matches in KEGG and can belong to other species.

1. Protein-N(pai)-phosphohistidine:sugar N(pai)-phosphotransferase, EC 2.7.1.69
   beta-Lactose + Protein N-pros-phosphohistidine <-> Lactose-6-phosphate + Protein histidine  (cytosol)
   Genes: sri:SELR_04240 or str:Sterm_3458 or sib:SIR_0450

2. Protein-N(pai)-phosphohistidine:N-Acetyl-D-galactosamine N(pai)-phosphotransferase, EC 2.7.1.69
   N-Acetyl-beta-D-galactosamine + Protein N-pros-phosphohistidine <-> N-Acetyl-D-galactosamine 6-phosphate + Protein histidine  (cytosol)
   Genes: smf:Smon_0153 or smf:Smon_0150 or smf:Smon_0152 or smf:Smon_0151

3. Protein-N(pai)-phosphohistidine:sugar N(pai)-phosphotransferase, EC 2.7.1.69
   Dulcose + Protein N-pros-phosphohistidine <-> Galactitol 1-phosphate + Protein histidine  (cytosol)
   Genes: smf:Smon_1400

4. Protein-N(Pai)-Phosphohistidine:D-Galactosamine N(Pai)-Phosphotransferase, EC 2.7.1.69
   D-Chondrosamine + Protein N-pros-phosphohistidine <-> D-Galactosamine 6-phosphate + Protein histidine  (cytosol)
   Genes: smf:Smon_0150

5. ATP:D-galactose 1-phosphotransferase, EC 2.7.1.6
   Galactose + ATP <-> D-Galactose 1-phosphate + ADP + H+  (cytosol)
   Genes: smf:Smon_0320

6. UDPglucose:alpha-D-galactose-1-phosphate uridylyltransferase, EC 2.7.7.12
   UDP-glucose + D-Galactose 1-phosphate <-> UDP-galactose + Glucose-1-phosphate  (cytosol)
   Genes: smf:Smon_0323

7. 4-epimerase, EC 5.1.3.2
   UDP-glucose <-> UDP-galactose  (cytosol)
   Genes: smf:Smon_0322

8. Galactan Galactohydrolase, EC 3.2.1.145, 3.2.1.23
   H2O -> beta D-Galactose  (cytosol)
   Genes: arh:AHiyo8_44430

9. CTP:D-Tagatose 6-phosphate 1-phosphotransferase, EC 2.7.1.11
   D-Tagatose 6-phosphate + CTP <-> H+ + CDP + D-Tagatose 1,6-biphosphate  (cytosol)
   Genes: smf:Smon_0412

10. D-Tagatose 1,6-Bisphosphate D-Glyceraldehyde-3-Phosphate-Lyase (Glycerone-Phosphate-Forming), EC 4.1.2.40
   D-Tagatose 1,6-biphosphate <-> Glycerone-phosphate + Glyceraldehyde3-phosphate  (cytosol)
   Genes: smf:Smon_0139

11. ITP:D-Tagatose 6-phosphate 1-phosphotransferase, EC 2.7.1.11
   ITP + D-Tagatose 6-phosphate <-> H+ + IDP + D-Tagatose 1,6-biphosphate  (cytosol)
   Genes: smf:Smon_0412

12. UTP:D-Tagatose 6-phosphate 1-phosphotransferase, EC 2.7.1.11
   UTP + D-Tagatose 6-phosphate <-> UDP + H+ + D-Tagatose 1,6-biphosphate  (cytosol)
   Genes: smf:Smon_0412

13. ATP:D-tagatose-6-phosphate 1-phosphotransferase, EC 2.7.1.11, 2.7.1.144, 2.7.1.56
   ATP + D-Tagatose 6-phosphate <-> ADP + H+ + D-Tagatose 1,6-biphosphate  (cytosol)
   Genes: smf:Smon_0412